One subsystem of Lahtvee2016 - Automatically generated model for S. cerevisiae - etoh20_1 (BioModels MODEL1511100000), a genome-scale metabolic model of Saccharomyces cerevisiae: 15 reactions.

- fumarate + H2O <-> malate in the cytosol. Fumarate hydratase, mitochondrial (EC 4.2.1.2), no gene assigned.
- NAD(+) + malate <-> NADH + oxaloacetate in the cytosol. Malate dehydrogenase, cytoplasmic (EC 1.1.1.37), no gene assigned.
- diphosphate + H2O -> 2 phosphate in the cytosol. Inorganic pyrophosphatase (EC 3.6.1.1), no gene assigned.
- ADP [mitochondria] + phosphate [mitochondria] + 3.3 H(+) [cytosol] -> ATP [mitochondria] + 3.3 H(+) [mitochondria] + H2O [mitochondria]. ATP synthase complex, mitochondrial, no gene assigned.
- NADH [cytosol] + ubiquinone-9 [mitochondria] -> NAD(+) [cytosol] + ubiquinol-9 [mitochondria]. External NADH-ubiquinone oxidoreductase 1, mitochondrial (EC 1.6.5.3), no gene assigned.
- NADH + ubiquinone-9 -> NAD(+) + ubiquinol-9 in the mitochondria. NADH-ubiquinone oxidoreductase, mitochondrial (EC 1.6.5.3), no gene assigned.
- NAD(+) + malate <-> NADH + oxaloacetate in the mitochondria. Malate dehydrogenase, mitochondrial (EC 1.1.1.37), no gene assigned.
- FADH2 + ubiquinone-9 <-> FAD + ubiquinol-9 in the mitochondria. Succinate dehydrogenase [ubiquinone] cytochrome b subunit, mitochondrial (EC 1.3.5.1), no gene assigned.
- ubiquinone-9 [mitochondria] + formate [cytosol] -> CO2 [cytosol] + 2 H(+) [extracellular] + ubiquinol-9 [mitochondria]. Formate dehydrogenase (EC 1.2.2.1), no gene assigned.
- O2 [mitochondria] + 4 H(+) [mitochondria] + 4 ferrocytochrome c [mitochondria] -> 4 H(+) [cytosol] + 2 H2O [mitochondria] + 4 ferricytochrome c [mitochondria]. Cytochrome c oxidase subunit 1 (EC 1.9.3.1), no gene assigned.
- NADPH [cytosol] + 2 ferricytochrome c [mitochondria] -> NADP(+) [cytosol] + 2 ferrocytochrome c [mitochondria]. NADPH--cytochrome P450 reductase (EC 1.6.2.4), no gene assigned.
- 2 H(+) [mitochondria] + 2 ferricytochrome c [mitochondria] + ubiquinol-9 [mitochondria] -> ubiquinone-9 [mitochondria] + 2 H(+) [cytosol] + 2 ferrocytochrome c [mitochondria]. Cytochrome b-c1 complex subunit Rieske, mitochondrial (EC 1.10.2.2), no gene assigned.
- fumarate + H2O <-> malate in the mitochondria. Fumarate hydratase, mitochondrial (EC 4.2.1.2), no gene assigned.
- FADH2 + fumarate -> FAD + succinate in the mitochondria. Fumarate reductase, no gene assigned.
- FAD + succinate <-> FADH2 + fumarate in the mitochondria. Succinate dehydrogenase [ubiquinone] cytochrome b subunit, mitochondrial (EC 1.3.5.1), no gene assigned.

Subsystem: Oxidative phosphorylation